B_wexlerae (DriesClose/Validation-PaRMMoSaHN): L-serine biosynthesis I
Organism: an organism or community that the file does not name
5 reactions and 3 genes.

- H2O + phosphoserine => Phosphate + L-Serine in the cytosol. O-phospho-L-serine phosphohydrolase (EC 3.1.3.3), encoded by KMAKEL_10595.
- NAD + 3-Phosphoglycerate <=> H+ + NADH + 3-Phosphonooxypyruvate in the cytosol. 3-Phospho-D-glycerate:NAD+ 2-oxidoreductase (EC 1.1.1.95), encoded by KMAKEL_18105.
- 2-Oxoglutarate + phosphoserine <=> L-Glutamate + 3-Phosphonooxypyruvate in the cytosol. 3-Phosphoserine:2-oxoglutarate aminotransferase (EC 2.6.1.52), encoded by KMAKEL_18100.
- 2-Oxoglutarate + 4-(Phosphonooxy)-threonine <=> L-Glutamate + 2-Oxo-3-hydroxy-4-phosphobutanoate in the cytosol. O-Phospho-4-hydroxy-L-threonine:2-oxoglutarate aminotransferase (EC 2.6.1.52), encoded by KMAKEL_18100.
- H2O + D-O-Phosphoserine => Phosphate + D-Serine in the cytosol. D-O-Phosphoserine phosphohydrolase (EC 3.1.3.3), encoded by KMAKEL_10595.